Lactobacillus salivarius strain An63 (Tjmoutinho/Lactobacillus): Starch and sucrose metabolism
Organism: Ligilactobacillus salivarius
8 reactions and 7 genes.
The model file names no subsystems; reactions are grouped by the subsystem or pathway that their identifiers have in BiGG, VMH, KEGG or MetaCyc, so a group may be only a fragment of its pathway.

reaction | equation | compartment | EC | gene rule | PMID
ATP:alpha-D-glucose-1-phosphate adenylyltransferase | ATP + Glucose-1-phosphate ⇌ PPi + ADPglucose | cytosol | 2.7.7.27 | 1624__SBML_DOTLSBML_DOT__peg_._398 and 1624__SBML_DOTLSBML_DOT__peg_._399 | -
alpha,alpha-Trehalose:orthophosphate beta-D-glucosyltransferase | Phosphate + TRHL ⇌ D-Glucose + beta-D-Glucose 1-phosphate | cytosol | 2.4.1.64 | 1624__SBML_DOTLSBML_DOT__peg_._385 | -
Maltose:phosphate 1-beta-D-glucosyltransferase | Phosphate + Maltose ⇌ D-Glucose + beta-D-Glucose 1-phosphate | cytosol | 2.4.1.8 | 1624__SBML_DOTLSBML_DOT__peg_._385 | -
alpha,alpha-Trehalose-6-phosphate phosphoglucohydrolase | H2O + Trehalose 6-phosphate ⇌ D-Glucose + D-glucose-6-phosphate | cytosol | 3.2.1.122, 3.2.1.93 | 1624__SBML_DOTLSBML_DOT__peg_._1741 | -
beta-D-Glucose 1-phosphate 1,6-phosphomutase | beta-D-Glucose 1-phosphate ⇌ beta-D-Glucose 6-phosphate | cytosol | 5.4.2.6 | 1624__SBML_DOTLSBML_DOT__peg_._384 or 1624__SBML_DOTLSBML_DOT__peg_._384 | -
cellobiose glucohydrolase | H2O + CELB → 2 beta-D-Glucose | cytosol | 3.2.1.21 | 1624__SBML_DOTLSBML_DOT__peg_._577 | -
3-phospho-D-glyceroyl-phosphate:alpha-D-glucose-1-phosphate 6-phosphotransferase | H+ + Glucose-1-phosphate + 1,3-Bisphospho-D-glycerate ⇌ 3-Phosphoglycerate + alpha-D-glucose-1,6-biphosphate | cytosol | 2.7.1.106 | 1624__SBML_DOTLSBML_DOT__peg_._41 | -
cellobiose glucohydrolase | H2O + CELB → 2 D-Glucose | cytosol | 3.2.1.21, 3.2.1.74 | 1624__SBML_DOTLSBML_DOT__peg_._577 | -